Path2Models BMID000000141050: Novobiocin biosynthesis
Organism: Clostridium kluyveri (strain NBRC 12016)
2 reactions and 5 genes.
The model assigns no subsystems; reactions are grouped by the KEGG pathway of their KEGG reaction, so a group may be only a fragment of its pathway. Arrows are two-way because the pipeline did not curate directions.

1. L-tyrosine:2-oxoglutarate aminotransferase, EC 2.6.1.1, 2.6.1.5, 2.6.1.57, 2.6.1.9
   2-oxoglutarate + L-tyrosine zwitterion ⇌ 3-(4-hydroxyphenyl)pyruvate + L-glutamate  (intracellular)
   Genes: CKR_0802 or CKR_1346 or CKR_1460 or CKR_1192

2. Prephenate:NAD+ oxidoreductase(decarboxylating), EC 1.3.1.12, 1.3.1.43, 1.3.1.52
   prephenate + NAD(+) ⇌ NADH(2-) + CO(2) + 3-(4-hydroxyphenyl)pyruvate  (intracellular)
   Genes: CKR_0702

Genes: CKR_0802, CKR_1346, CKR_1460, CKR_1192, CKR_0702